One subsystem of Lreu_LR9 (Lactobacillus_reuteri_MM41A_GEM), a genome-scale metabolic model of Limosilactobacillus reuteri: 10 reactions and 13 genes.
The model file names no subsystems; reactions are grouped by the subsystem or pathway that their identifiers have in BiGG, VMH, KEGG or MetaCyc, so a group may be only a fragment of its pathway.

- ATP + Alpha-D-Ribose 5-phosphate <=> AMP + H+ + 5-Phospho-alpha-D-ribose 1-diphosphate in the cytosol. Phosphoribosylpyrophosphate synthetase (EC 2.7.6.1), encoded by (DKZ35_00750 or LLMG_RS10225_missing) or (DKZ35_00750 or DKZ35_00170).
- ATP + 5-Phospho-alpha-D-ribose 1-diphosphate => Diphosphate + 1-(5-Phosphoribosyl)-ATP in the cytosol. ATP phosphoribosyltransferase (EC 2.4.2.17), encoded by DKZ35_09500.
- H2O + 1-(5-Phosphoribosyl)-ATP => H+ + Diphosphate + 1-(5-Phosphoribosyl)-AMP in the cytosol. Phosphoribosyl-ATP pyrophosphatase (EC 3.6.1.31), encoded by DKZ35_09470 or DKZ35_09465.
- H2O + H+ + 1-(5-Phosphoribosyl)-AMP => 1-(5-Phosphoribosyl)-5-[(5-phosphoribosylamino)methylideneamino]imidazole-4-carboxamide in the cytosol. phosphoribosyl AMP cyclohydrolase (EC 3.5.4.19), encoded by DKZ35_09470.
- 1-(5-Phosphoribosyl)-5-[(5-phosphoribosylamino)methylideneamino]imidazole-4-carboxamide <=> 5-[(5-phospho-1-deoxyribulos-1-ylamino)methylideneamino]-1-(5-phosphoribosyl)imidazole-4-carboxamide in the cytosol. 1-(5-phosphoribosyl)-5-[(5-phosphoribosylamino)methylideneamino)imidazole-4-carboxamide isomerase (EC 5.3.1.16), encoded by DKZ35_09480.
- L-Glutamine + 5-[(5-phospho-1-deoxyribulos-1-ylamino)methylideneamino]-1-(5-phosphoribosyl)imidazole-4-carboxamide => 5-Amino-1-(5-Phospho-D-ribosyl)imidazole-4-carboxamide + D-erythro-1-(Imidazol-4-yl)glycerol 3-phosphate + L-Glutamate + H+ in the cytosol. Imidazole-glycerol-3-phosphate synthase (EC 2.4.2.-, 4.1.3.-), encoded by DKZ35_09485 and DKZ35_09475.
- D-erythro-1-(Imidazol-4-yl)glycerol 3-phosphate => H2O + 3-(Imidazol-4-yl)-2-oxopropyl phosphate in the cytosol. Imidazoleglycerol-phosphate dehydratase (EC 4.2.1.19), encoded by DKZ35_09490.
- L-Glutamate + 3-(Imidazol-4-yl)-2-oxopropyl phosphate => 2-Oxoglutarate + L-Histidinol phosphate in the cytosol. Histidinol-phosphate transaminase (EC 2.6.1.9), encoded by DKZ35_09460.
- H2O + L-Histidinol phosphate => L-Histidinol + Phosphate in the cytosol. Histidinol-phosphatase (EC 3.1.3.15), encoded by DKZ35_09510 or DKZ35_09490.
- H2O + L-Histidinol + 2 NAD+ => 3 H+ + L-Histidine + 2 NADH in the cytosol. Histidinol dehydrogenase (EC 1.1.1.23), encoded by DKZ35_09495.

Genes: DKZ35_09500, DKZ35_09495, DKZ35_09510, DKZ35_09490, DKZ35_09460, DKZ35_09485, DKZ35_09475, DKZ35_09470, DKZ35_09465, DKZ35_09480, DKZ35_00750, LLMG_RS10225_missing, DKZ35_00170

Subsystem: Histidine metabolism